# Glyoxylate and dicarboxylate metabolism - Corynebacterium glutamicum R
KEGG pathway cgt00630
Organism: Corynebacterium glutamicum R (Prokaryotes > Bacteria > Actinomycetota > Corynebacterium)
The steps and any description are KEGG's general ones. This genome's genes are matched to them by orthology.
Class: Metabolism > Carbohydrate metabolism

## Glyoxylate cycle (module M00012, complete in this genome)
(1) Acetyl-CoA + Oxaloacetate <=> Citrate. Citrate + CoA <=> Acetyl-CoA + H2O + Oxaloacetate (R00351, EC 2.3.3.1). Catalysed by citrate synthase: cgR_0943.
(2) Citrate <=> cis-Aconitate. Citrate <=> cis-Aconitate + H2O (R01325, EC 4.2.1.3). Catalysed by aconitate hydratase: cgR_1598.
(3) cis-Aconitate <=> Isocitrate. Isocitrate <=> cis-Aconitate + H2O (R01900, EC 4.2.1.3). Catalysed by aconitate hydratase: cgR_1598.
(4) Isocitrate => Glyoxylate. Isocitrate <=> Succinate + Glyoxylate (R00479, EC 4.1.3.1). Catalysed by isocitrate/methylisocitrate lyase: cgR_2212.
(5) Acetyl-CoA + Glyoxylate <=> (S)-Malate. (S)-Malate + CoA <=> Acetyl-CoA + H2O + Glyoxylate (R00472, EC 2.3.3.9). Catalysed by malate synthase: cgR_2211.
(6) (S)-Malate <=> Oxaloacetate. (S)-Malate + NAD+ <=> Oxaloacetate + NADH + H+ (R00342, EC 1.1.1.37). Catalysed by malate dehydrogenase: cgR_2262.

## Propanoyl-CoA metabolism, propanoyl-CoA => succinyl-CoA (module M00741, complete in this genome)
(1) Propanoyl-CoA => (S)-Methylmalonyl-CoA. ATP + Propanoyl-CoA + HCO3- <=> ADP + Orthophosphate + (S)-Methylmalonyl-CoA (R01859, EC 6.4.1.3). Catalysed by acetyl-CoA/propionyl-CoA/long-chain acyl-CoA carboxylase, biotin carboxylase, biotin carboxyl carrier protein: cgR_0820.
(2) (S)-Methylmalonyl-CoA => (R)-Methylmalonyl-CoA. (R)-Methylmalonyl-CoA <=> (S)-Methylmalonyl-CoA (R02765, EC 5.1.99.1). Catalysed by methylmalonyl-CoA/ethylmalonyl-CoA epimerase: cgR_1295.
(3) (R)-Methylmalonyl-CoA <=> Succinyl-CoA (R00833, EC 5.4.99.2). Catalysed by methylmalonyl-CoA mutase: cgR_1587, cgR_1588.

## Further reactions
* Acetyl-CoA => Acetoacetyl-CoA. 2 Acetyl-CoA <=> CoA + Acetoacetyl-CoA (R00238, EC 2.3.1.9). Catalysed by acetyl-CoA C-acetyltransferase: cgR_2274.
* (2S)-Ethylmalonyl-CoA <=> (2R)-Ethylmalonyl-CoA (R09979, EC 5.1.99.1). Catalysed by methylmalonyl-CoA/ethylmalonyl-CoA epimerase: cgR_1295.
* 2-Phosphoglycolate => Glycolate. 2-Phosphoglycolate + H2O <=> Glycolate + Orthophosphate (R01334, EC 3.1.3.18). Catalysed by phosphoglycolate phosphatase: cgR_2115.
* Hydrogen peroxide => Oxygen. 2 Hydrogen peroxide <=> Oxygen + 2 H2O (R00009, EC 1.11.1.6). Catalysed by catalase: cgR_0332.
* Glycine => L-Serine. 5,10-Methylenetetrahydrofolate + Glycine + H2O <=> Tetrahydrofolate + L-Serine (R00945, EC 2.1.2.1). Catalysed by glycine hydroxymethyltransferase: cgR_1087.
* Glycine => Ammonia. Glycine + Tetrahydrofolate + NAD+ <=> 5,10-Methylenetetrahydrofolate + Ammonia + CO2 + NADH + H+ (R01221, EC 1.4.1.27). Catalysed by dihydrolipoyl dehydrogenase: cgR_0439.
* 2-Oxoglutarate + Glyoxylate => 2-Hydroxy-3-oxoadipate. 2-Hydroxy-3-oxoadipate + CO2 <=> 2-Oxoglutarate + Glyoxylate (R00474, EC 2.2.1.5). Catalysed by multifunctional 2-oxoglutarate metabolism enzyme: cgR_1213.
* L-Glutamate => L-Glutamine. ATP + L-Glutamate + Ammonia <=> ADP + Orthophosphate + L-Glutamine (R00253, EC 6.3.1.2). Catalysed by glutamine synthetase: cgR_2106, cgR_2093.
* Hydroxypyruvate <=> 2-Hydroxy-3-oxopropanoate (R01394, EC 5.3.1.22). Catalysed by hydroxypyruvate isomerase: cgR_1993.
* D-Glycerate => 2-Phospho-D-glycerate. D-Glycerate + ATP <=> 2-Phospho-D-glycerate + ADP (R08572, EC 2.7.1.165). Catalysed by glycerate 2-kinase: cgR_1965.
* 4-Hydroxy-2-oxoglutarate <=> Pyruvate + Glyoxylate (R00470, EC 4.1.3.42). Catalysed by 2-dehydro-3-deoxyphosphogluconate aldolase / (4S)-4-hydroxy-2-oxoglutarate aldolase: cgR_0207.
* N-Formylderivatives => Formate. 10-Formyltetrahydrofolate + H2O <=> Formate + Tetrahydrofolate (R00944, EC 3.5.1.10). Catalysed by formyltetrahydrofolate deformylase: cgR_0456.

## Modules complete in this genome
* Glyoxylate cycle (M00012)
* Propanoyl-CoA metabolism, propanoyl-CoA => succinyl-CoA (M00741)
